Path2Models BMID000000140541: Butirosin and neomycin biosynthesis
Organism: Baumannia cicadellinicola subsp. Homalodisca coagulata
2 reactions and 2 genes.
The model assigns no subsystems; reactions are grouped by the KEGG pathway of their KEGG reaction, so a group may be only a fragment of its pathway. Arrows are two-way because the pipeline did not curate directions.

- 2 H(+) + NADH(2-) + flavin mononucleotide ⇌ FMNH2 + NAD(+) in the intracellular. FMNH2:NAD+ oxidoreductase (EC 1.5.1.-, 1.5.1.29, 1.5.1.39, 1.5.1.41, 1.5.1.42), encoded by BCI_0060.
- 2 H(+) + flavin mononucleotide + NADPH ⇌ FMNH2 + NADP(+) in the intracellular. FMNH2:NADP+ oxidoreductase (EC 1.5.1.-, 1.5.1.29, 1.5.1.38, 1.5.1.39), encoded by BCI_0060 or MetaCyc_GI6Q_60_MONOMER.

Genes: BCI_0060, MetaCyc_GI6Q_60_MONOMER